Monobactam biosynthesis - Escherichia coli JJ1886
KEGG pathway ecoj00261
Organism: Escherichia coli JJ1886 (Prokaryotes > Bacteria > Enterobacteria > Escherichia)
The steps and any description are KEGG's general ones. This genome's genes are matched to them by orthology.
Class: Metabolism > Biosynthesis of other secondary metabolites

Monobactams are beta-lactam antibiotics containing a monocyclic beta-lactam nucleus, which is structurally different from penicillin and cephalosporin core structures with another fused ring. This diagram shows biosynthesis of nocardicin A, a naturally occurring monobactam, via the pentapeptide formed by condensation of L-4-hydroxyphenylglycine (L-pHPG), L-arginine and L-serine. Other naturally occurring monobactams are also shown but the biosynthetic pathway is not yet fully characterized. Sulfazecin and other 3-aminomonobactamic acid derivatives are derived from serine or threonine, and tabtoxinine-beta-lactam is a phytotoxin. Aztreonam, a synthetic monobactam originally isolated as SQ 26,180 from Chromobacterium violaceum, is the first clinically used monobactam.

Reactions:
L-Aspartate => 4-Phospho-L-aspartate. ATP + L-Aspartate <=> ADP + 4-Phospho-L-aspartate (R00480, EC 2.7.2.4). Catalysed by aspartate kinase: P423_22330; bifunctional aspartokinase / homoserine dehydrogenase 1: thrA (P423_00005); bifunctional aspartokinase / homoserine dehydrogenase 2: metL (P423_21845).
Sulfate => Adenylyl sulfate. ATP + Sulfate <=> Diphosphate + Adenylyl sulfate (R00529, EC 2.7.7.4). Catalysed by sulfate adenylyltransferase subunit 1: cysN (P423_15080); sulfate adenylyltransferase subunit 2: P423_15085.
Pyruvate + L-Aspartate 4-semialdehyde => (2S,4S)-4-Hydroxy-2,3,4,5-tetrahydrodipicolinate. L-Aspartate 4-semialdehyde + Pyruvate <=> (2S,4S)-4-Hydroxy-2,3,4,5-tetrahydrodipicolinate + H2O (R10147, EC 4.3.3.7). Catalysed by 4-hydroxy-tetrahydrodipicolinate synthase: P423_03335, P423_00330, P423_13660.
(2S,4S)-4-Hydroxy-2,3,4,5-tetrahydrodipicolinate => 2,3,4,5-Tetrahydrodipicolinate. 2,3,4,5-Tetrahydrodipicolinate + NAD+ + H2O <=> (2S,4S)-4-Hydroxy-2,3,4,5-tetrahydrodipicolinate + NADH + H+ (R04198, EC 1.17.1.8). Catalysed by 4-hydroxy-tetrahydrodipicolinate reductase: P423_00155.
(2S,4S)-4-Hydroxy-2,3,4,5-tetrahydrodipicolinate => 2,3,4,5-Tetrahydrodipicolinate. 2,3,4,5-Tetrahydrodipicolinate + NADP+ + H2O <=> (2S,4S)-4-Hydroxy-2,3,4,5-tetrahydrodipicolinate + NADPH + H+ (R04199, EC 1.17.1.8). Catalysed by 4-hydroxy-tetrahydrodipicolinate reductase: P423_00155.

Other genes on the map:
P423_19125: aspartate-semialdehyde dehydrogenase [K00133; EC 1.2.1.11]
